One carbon pool by folate in Mycobacterium tuberculosis H37Rv
Subsystem of Path2Models BMID000000140663, a genome-scale metabolic model of Mycobacterium tuberculosis H37Rv. It holds 22 reactions and 15 genes.
The model assigns no subsystems; reactions are grouped by the KEGG pathway of their KEGG reaction, so a group may be only a fragment of its pathway. Arrows are two-way because the pipeline did not curate directions.

- H(+) + (6R)-5,10-methylenetetrahydrofolate + dUMP + NADPH <-> dTMP + NADP(+) + (6S)-5,6,7,8-tetrahydrofolate in the intracellular. 5,10-methylenetetrahydrofolate,NADPH:dUMP C-methyltransferase (EC 2.1.1.148), encoded by thyX. KEGG R06613.
- (6R)-5,10-methylenetetrahydrofolate + dUMP <-> dTMP + dihydrofolate(2-) in the intracellular. 5,10-Methylenetetrahydrofolate:dUMP C-methyltransferase (EC 2.1.1.45), encoded by thyA. KEGG R02101.
- H(+) + NADH(2-) + dihydrofolate(2-) <-> (6S)-5,6,7,8-tetrahydrofolate + NAD(+) in the intracellular. 5,6,7,8-tetrahydrofolate:NAD+ oxidoreductase (EC 1.5.1.3), encoded by dfrA. KEGG R00936.
- H(+) + NADH(2-) + folate <-> dihydrofolate(2-) + NAD(+) in the intracellular. dihydrofolate:NAD+ oxidoreductase (EC 1.5.1.3), encoded by dfrA. KEGG R02235.
- H(+) + dihydrofolate(2-) + NADPH <-> NADP(+) + (6S)-5,6,7,8-tetrahydrofolate in the intracellular. 5,6,7,8-tetrahydrofolate:NADP+ oxidoreductase (EC 1.5.1.3), encoded by dfrA. KEGG R00939.
- H(+) + NADPH + folate <-> dihydrofolate(2-) + NADP(+) in the intracellular. dihydrofolate:NADP+ oxidoreductase (EC 1.5.1.3), encoded by dfrA. KEGG R02236.
- (6R)-5,10-methylenetetrahydrofolate + NADP(+) <-> (6R)-5,10-methenyltetrahydrofolate + NADPH in the intracellular. 5,10-methylenetetrahydrofolate:NADP+ oxidoreductase (EC 1.5.1.5), encoded by folD. KEGG R01220.
- H2O + N(1)-(5-phospho-D-ribosyl)glycinamide(1-) + (6R)-5,10-methenyltetrahydrofolate <-> 2 H(+) + N(2)-formyl-N(1)-(5-phospho-D-ribosyl)glycinamide(2-) + (6S)-5,6,7,8-tetrahydrofolate in the intracellular. R04326 (EC 2.1.2.2), encoded by purT or purN. KEGG R04326.
- H(+) + N(2)-formyl-N(1)-(5-phospho-D-ribosyl)glycinamide(2-) + (6S)-5,6,7,8-tetrahydrofolate <-> 10-formyltetrahydrofolate(2-) + N(1)-(5-phospho-D-ribosyl)glycinamide(1-) in the intracellular. 10-Formyltetrahydrofolate:5'-phosphoribosylglycinamide formyltransferase (EC 2.1.2.2), encoded by purT or purN or purH. KEGG R04325.
- 10-formyltetrahydrofolate(2-) + 5-amino-1-(5-phospho-D-ribosyl)imidazole-4-carboxamide(2-) <-> 5-formamido-1-(5-phospho-D-ribosyl)imidazole-4-carboxamide(2-) + (6S)-5,6,7,8-tetrahydrofolate in the intracellular. 10-Formyltetrahydrofolate:5'-phosphoribosyl-5-amino-4-imidazolecarboxamide formyltransferase (EC 2.1.2.3), encoded by purH or purT or purN. KEGG R04560.
- (6R)-5,10-methylenetetrahydrofolate + H2O + glycine <-> L-serine + (6S)-5,6,7,8-tetrahydrofolate in the intracellular. 5,10-Methylenetetrahydrofolate:glycine hydroxymethyltransferase (EC 2.1.2.1), encoded by glyA2 or glyA1 or gcvT. KEGG R00945.
- NH4(+) + dihydrolipoylprotein + (6R)-5,10-methylenetetrahydrofolate <-> (6S)-5,6,7,8-tetrahydrofolate + S(8)-aminomethyldihydrolipoylprotein in the intracellular. S-aminomethyldihydrolipoylprotein:(6S)-tetrahydrofolate aminomethyltransferase (ammonia-forming) (EC 2.1.2.10), encoded by gcvT or glyA2 or glyA1. KEGG R04125.
- L-methionine zwitterion + (6S)-5,6,7,8-tetrahydrofolate <-> homocysteine zwitterion + 5-methyltetrahydrofolate(2-) in the intracellular. 5-Methyltetrahydrofolate:L-homocysteine S-methyltransferase (EC 2.1.1.13, 2.1.1.14), encoded by metH or metE or mmuM. KEGG R00946.
- H2O + 10-formyltetrahydrofolate(2-) <-> H(+) + formate + (6S)-5,6,7,8-tetrahydrofolate in the intracellular. 10-Formyltetrahydrofolate amidohydrolase (EC 3.5.1.10), encoded by purU. KEGG R00944.
- ATP + formate + (6S)-5,6,7,8-tetrahydrofolate <-> 10-formyltetrahydrofolate(2-) + ADP + phosphate in the intracellular. Formate:tetrahydrofolate ligase (ADP-forming) (EC 3.5.4.9, 6.3.4.3), encoded by purT or purN or purH. KEGG R00943.
- H2O + (6R)-5,10-methenyltetrahydrofolate <-> H(+) + 10-formyltetrahydrofolate(2-) in the intracellular. 5,10-Methenyltetrahydrofolate 5-hydrolase (decyclizing) (EC 3.5.4.9, 6.3.4.3), encoded by folD. KEGG R01655.
- (6S)-5,6,7,8-tetrahydrofolate + N-formylmethionyl-tRNA(fMet) <-> 10-formyltetrahydrofolate(2-) + Met-tRNA(Met) in the intracellular. 10-Formyltetrahydrofolate:L-methionyl-tRNA N-formyltransferase (EC 2.1.2.9), encoded by fmt. KEGG R03940.
- 2 H(+) + 2 NADH(2-) + folate <-> (6S)-5,6,7,8-tetrahydrofolate + 2 NAD(+) in the intracellular. 5,6,7,8-tetrahydrofolate:NAD+ oxidoreductase (EC 1.5.1.3), encoded by dfrA. KEGG R00937.
- (6R)-5,10-methylenetetrahydrofolate + NAD(+) <-> NADH(2-) + (6R)-5,10-methenyltetrahydrofolate in the intracellular. 5,10-methylenetetrahydrofolate:NAD+ oxidoreductase (EC 1.5.1.15, 1.5.1.5), encoded by folD. KEGG R01218.
- H2O + (6R)-5,10-methenyltetrahydrofolate <-> H(+) + 5-Formyltetrahydrofolate in the intracellular. S-Aminomethyldihydrolipoylprotein:(6S)-tetrahydrofolate aminomethyltransferase (ammonia-forming) (EC 2.1.2.10), encoded by gcvT. KEGG R02300.
- 2 H(+) + 2 NADPH + folate <-> 2 NADP(+) + (6S)-5,6,7,8-tetrahydrofolate in the intracellular. 5,6,7,8-tetrahydrofolate:NADP+ oxidoreductase (EC 1.5.1.3), encoded by dfrA. KEGG R00940.
- D-alanine zwitterion + (6R)-5,10-methylenetetrahydrofolate + H2O <-> 2-methylserine zwitterion + (6S)-5,6,7,8-tetrahydrofolate in the intracellular. 5,10-Methylenetetrahydrofolate:D-alanine 2-hydroxymethyltransferase (EC 2.1.2.7), encoded by glyA2 or glyA1 or gcvT. KEGG R01225.

Genes: purT, purN, purH, thyX, thyA, glyA2, glyA1, gcvT, metH, metE, mmuM, purU, dfrA, folD, fmt